AGORA 1.03 Staphylococcus xylosus NJ: Phenylalanine metabolism
Organism: Staphylococcus xylosus NJ
12 reactions and 14 genes.

1. L-Arogenate hydro-lyase, EC 4.2.1.51, 4.2.1.91
   L-Arogenate + proton → carbon dioxide + Water + L-phenylalanine  (cytosol)
   Genes: g.31520.CDS.452

2. Phenylalanine Transaminase, EC 2.6.1.1, 2.6.1.5, 2.6.1.57
   2-Oxoglutarate + L-phenylalanine ⇌ L-glutamate(1-) + keto-phenylpyruvate  (cytosol)
   Genes: 1262650.3.peg.546 or 1262650.3.peg.1168

3. 3-deoxy-D-arabino-heptulosonate 7-phosphate synthetase, EC 2.5.1.54
   D-Erythrose 4-phosphate + Water + Phosphoenolpyruvate → 2-Dehydro-3-deoxy-D-arabino-heptonate 7-phosphate + hydrogenphosphate  (cytosol)
   Genes: g.31520.CDS.935

4. 3-dehydroquinate synthase, EC 4.2.3.4
   2-Dehydro-3-deoxy-D-arabino-heptonate 7-phosphate → 3-Dehydroquinate + hydrogenphosphate  (cytosol)
   Genes: g.31520.CDS.2413

5. 3-dehydroquinate dehydratase, irreversible, EC 4.2.1.10
   3-Dehydroquinate → 3-Dehydroshikimate + Water  (cytosol)
   Genes: g.31520.CDS.902

6. shikimate dehydrogenase, EC 1.1.1.25, 1.1.1.282
   3-Dehydroshikimate + proton + Nicotinamide adenine dinucleotide phosphate - reduced ⇌ Nicotinamide adenine dinucleotide phosphate + Shikimate  (cytosol)
   Genes: g.31520.CDS.2233

7. shikimate kinase, EC 2.7.1.71
   ATP + Shikimate → ADP + proton + Shikimate 5-phosphate  (cytosol)
   Genes: 1262650.3.peg.2599

8. 3-phosphoshikimate 1-carboxyvinyltransferase, EC 2.5.1.19
   Phosphoenolpyruvate + Shikimate 5-phosphate ⇌ 5-O-(1-Carboxyvinyl)-3-phosphoshikimate + hydrogenphosphate  (cytosol)
   Genes: 1262650.3.peg.2534

9. chorismate synthase, EC 4.2.3.5
   5-O-(1-Carboxyvinyl)-3-phosphoshikimate → chorismate + hydrogenphosphate  (cytosol)
   Genes: 1262650.3.peg.2536

10. chorismate mutase, EC 5.4.99.5
   chorismate → Prephenate  (cytosol)
   Genes: 1262650.3.peg.170

11. L-arogenate:2-oxoglutarate aminotransferase
   L-Arogenate + Oxaloacetate ⇌ L-aspartate(1-) + Prephenate  (cytosol)
   Genes: 1262650.3.peg.1168 or 1262650.3.peg.1466 or 1262650.3.peg.546 or 1262650.3.peg.590

12. prephenate dehydratase, EC 4.2.1.51, 4.2.1.91
   proton + Prephenate → carbon dioxide + Water + keto-phenylpyruvate  (cytosol)
   Genes: 1262650.3.peg.1486